# Cardiolipin Biosynthesis CL(20:3(11Z,14Z,17Z)/14:0/18:2(9Z,12Z)/16:0) (SMP0229053)

Organism: Homo sapiens
Category: Metabolite Pathway / Metabolic

## Summary
Cardiolipin (CL) is an important component of the inner mitochondrial membrane where it constitutes about 20% of the total lipid composition. It is essential for the optimal function of numerous enzymes that are involved in mitochondrial energy metabolism (Wikipedia). Cardiolipin biosynthesis occurs mainly in the mitochondria, but there also exists an alternative synthesis route for CDP-diacylglycerol that takes place in the endoplasmic reticulum. This second route may supplement this pathway. All membrane-localized enzymes are coloured dark green in the image. First, dihydroxyacetone phosphate (or glycerone phosphate) from glycolysis is used by the cytosolic enzyme glycerol-3-phosphate dehydrogenase [NAD(+)] to synthesize sn-glycerol 3-phosphate. Second, the mitochondrial outer membrane enzyme glycerol-3-phosphate acyltransferase esterifies an acyl-group to the sn-1 position of sn-glycerol 3-phosphate to form 1-acyl-sn-glycerol 3-phosphate (lysophosphatidic acid or LPA). Third, the enzyme 1-acyl-sn-glycerol-3-phosphate acyltransferase converts LPA into phosphatidic acid (PA or 1,2-diacyl-sn-glycerol 3-phosphate) by esterifying an acyl-group to the sn-2 position of the glycerol backbone. PA is then transferred to the inner mitochondrial membrane to continue cardiolipin synthesis. Fourth, magnesium-dependent phosphatidate cytidylyltransferase catalyzes the conversion of PA into CDP-diacylglycerol. Fifth, CDP-diacylglycerol--glycerol-3-phosphate 3-phosphatidyltransferase synthesizes phosphatidylglycerophosphate (PGP). Sixth, phosphatidylglycerophosphatase and protein-tyrosine phosphatase dephosphorylates PGP to form phosphatidylglycerol (PG). Last, cardiolipin synthase catalyzes the synthesis of cardiolipin by transferring a phosphatidyl group from a second CDP-diacylglycerol to PG. It requires a divalent metal cation cofactor.

## Reactions among these elements
1. Dihydroxyacetone phosphate + NADH => Glycerol 3-phosphate + NAD; catalysed by Glycerol-3-phosphate dehydrogenase [NAD(+)], cytoplasmic (GPD1)

## Proteins
Glycerol-3-phosphate dehydrogenase [NAD(+)], cytoplasmic (GPD1, P21695); 1-Acyl-sn-glycerol-3-phosphate acyltransferase epsilon (AGPAT5, Q9NUQ2); Phosphatidate cytidylyltransferase 2 (CDS2, O95674); CDP-diacylglycerol--glycerol-3-phosphate 3-phosphatidyltransferase, mitochondrial (PGS1, Q32NB8); Phosphatidylglycerophosphatase and protein-tyrosine phosphatase 1 (PTPMT1, Q8WUK0); Cardiolipin synthase (CRLS1, Q9UJA2); Glycerol-3-phosphate acyltransferase

## Genes in the diagram
GPAM

## Metabolites
CDP-DG(18:2(9Z,12Z)/16:0); Coenzyme A; Cytidine monophosphate; Cytidine triphosphate; Dihydroxyacetone phosphate; Eicosatrienoyl-CoA; Glycerol 3-phosphate; Hydrogen Ion; NAD; NADH; PG(16:0/16:0); Phosphate; Pyrophosphate; Tetradecanoyl-CoA ; Water

## References
PMID 16678169, PMID 21173190, PMID 22409430, PMID 18238778, PMID 16460752, PMID 24549054, PMID 7772607, PMID 14702039, PMID 17974005